895_or_mb1_mdr_rdr_dp_mb2_lib_bz_fix (JorgeAEP/JorgeEspejel_MasterThesis): Purine metabolism
Organism: an organism or community that the file does not name
4 reactions and 2 genes.
The model file names no subsystems; reactions are grouped by the subsystem or pathway that their identifiers have in BiGG, VMH, KEGG or MetaCyc, so a group may be only a fragment of its pathway.

1. DGTP:pyruvate 2-O-phosphotransferase, cytosol (AGPOP), EC 2.7.1.40
   DGDP + H+ + Phosphoenolpyruvate -> DGTP + Pyruvate  (cytosol)
   Genes: OKGECE_02160

2. Deoxyadenosine kinase (DADNK), EC 2.7.1.145, 2.7.1.74, 2.7.1.76
   ATP + Deoxyadenosine -> ADP + DAMP + H+  (cytosol)

3. Deoxyguanosine kinase (DGNSK), EC 2.7.1.113, 2.7.1.145, 2.7.1.74
   ATP + Deoxyguanosine -> ADP + DGMP + H+  (cytosol)
   Genes: OKGECE_00830

4. Ribosylpyrimidine nucleosidase (GNNUC), EC 3.2.2.1, 3.2.2.8
   Guanosine + H2O -> Guanine + D-Ribose  (cytosol)